Lactobacillus reuteri strain 105o (Tjmoutinho/Lactobacillus): Transport
Organism: Limosilactobacillus reuteri
90 reactions and 61 genes.
The model file names no subsystems; reactions are grouped by the subsystem or pathway that their identifiers have in BiGG, VMH, KEGG or MetaCyc, so a group may be only a fragment of its pathway.

1. Urea transport via facilitate diffusion
   Urea [extracellular] <=> Urea [cytosol]
   Genes: 1598_._337_._peg_._1890

2. hydrogenase (ubiquinone-8: 2 protons), EC 1.18.99.1
   2 H+ [cytosol] + H2 [cytosol] + Ubiquinone-8 [cytosol] => 2 H+ [extracellular] + Ubiquinol-8 [cytosol]
   Genes: 1598_._337_._peg_._1625

3. L-methionine R-oxide transport via ABC system
   H2O [cytosol] + ATP [cytosol] + L-methionine R-oxide [extracellular] => ADP [cytosol] + Phosphate [cytosol] + H+ [cytosol] + L-methionine R-oxide [cytosol]
   Genes: (1598_._337_._peg_._1287 or 1598_._337_._peg_._746 or 1598_._337_._peg_._922) and 1598_._337_._peg_._744

4. Lead (Pb+2) ABC transporter
   H2O [cytosol] + ATP [cytosol] + Pb [cytosol] => ADP [cytosol] + Phosphate [cytosol] + H+ [cytosol] + Pb [extracellular]
   Genes: 1598_._337_._peg_._1447 or 1598_._337_._peg_._1805 or 1598_._337_._peg_._730

5. glycine transport in/out via proton symport, EC 2.A.3.1.-
   Glycine [extracellular] + H+ [extracellular] <=> Glycine [cytosol] + H+ [cytosol]
   Genes: 1598_._337_._peg_._1363 or 1598_._337_._peg_._482

6. salicin transport via PEP:Pyr PTS
   Phosphoenolpyruvate [cytosol] + Salicin [extracellular] <=> Pyruvate [cytosol] + Salicin-6P [cytosol]
   Genes: 1598_._337_._peg_._1426 or 1598_._337_._peg_._1667

7. D-glucosamine transport via PEP:Pyr PTS
   Phosphoenolpyruvate [cytosol] + GLUM [extracellular] <=> Pyruvate [cytosol] + D-Glucosamine phosphate [cytosol]
   Genes: 1598_._337_._peg_._1426 or 1598_._337_._peg_._1667

8. D-fructose transport via PEP:Pyr PTS
   Phosphoenolpyruvate [cytosol] + D-Fructose [extracellular] <=> Pyruvate [cytosol] + D-fructose-1-phosphate [cytosol]
   Genes: 1598_._337_._peg_._1426 or 1598_._337_._peg_._1667

9. mannitol transport via PEP:Pyr PTS
   Phosphoenolpyruvate [cytosol] + D-Mannitol [extracellular] <=> Pyruvate [cytosol] + D-mannitol-1-phosphate [cytosol]
   Genes: 1598_._337_._peg_._1426 or 1598_._337_._peg_._1667

10. maltose transport via PEP:Pyr PTS
   Phosphoenolpyruvate [cytosol] + Maltose [extracellular] <=> Pyruvate [cytosol] + maltose-6-phosphate [cytosol]
   Genes: 1598_._337_._peg_._1426 or 1598_._337_._peg_._1667

11. sucrose transport via PEP:Pyr PTS
   Phosphoenolpyruvate [cytosol] + Sucrose [extracellular] <=> Pyruvate [cytosol] + 6-Phosphosucrose [cytosol]
   Genes: 1598_._337_._peg_._1426 or 1598_._337_._peg_._1667

12. Galactitol transport via PEP:Pyr PTS
   Phosphoenolpyruvate [cytosol] + Dulcose [extracellular] <=> Pyruvate [cytosol] + Galactitol 1-phosphate [cytosol]
   Genes: (1598_._337_._peg_._1426 or 1598_._337_._peg_._1667) and 1598_._337_._peg_._1077

13. N-Acetyl-D-glucosamine transport via PEP:Pyr PTS
   Phosphoenolpyruvate [cytosol] + N-Acetyl-D-glucosamine [extracellular] <=> Pyruvate [cytosol] + N-Acetyl-D-glucosamine 6-phosphate [cytosol]
   Genes: 1598_._337_._peg_._1426 or 1598_._337_._peg_._1667

14. arbutin transport via PEP:Pyr PTS
   Phosphoenolpyruvate [cytosol] + Ursin [extracellular] <=> Pyruvate [cytosol] + Arbutin-6P [cytosol]
   Genes: 1598_._337_._peg_._1426 or 1598_._337_._peg_._1667

15. D-sorbitol transport via PEP:Pyr PTS
   Phosphoenolpyruvate [cytosol] + Sorbitol [extracellular] <=> Pyruvate [cytosol] + Sorbitol 6-phosphate [cytosol]
   Genes: 1598_._337_._peg_._1426 or 1598_._337_._peg_._1667

16. D-mannose transport via PEP:Pyr PTS
   Phosphoenolpyruvate [cytosol] + D-Mannose [extracellular] <=> Pyruvate [cytosol] + D-mannose-6-phosphate [cytosol]
   Genes: 1598_._337_._peg_._1426 or 1598_._337_._peg_._1667

17. D-glucose transport via PEP:Pyr PTS
   D-Glucose [extracellular] + Phosphoenolpyruvate [cytosol] <=> Pyruvate [cytosol] + D-glucose-6-phosphate [cytosol]
   Genes: 1598_._337_._peg_._1426 or 1598_._337_._peg_._1667

18. trehalose transport via PEP:Pyr PTS
   Phosphoenolpyruvate [cytosol] + TRHL [extracellular] <=> Pyruvate [cytosol] + Trehalose 6-phosphate [cytosol]
   Genes: 1598_._337_._peg_._1426 or 1598_._337_._peg_._1667

19. cellobiose transport via PEP:Pyr PTS
   Phosphoenolpyruvate [cytosol] + CELB [extracellular] <=> Pyruvate [cytosol] + cellobiose 6-phoshate [cytosol]
   Genes: 1598_._337_._peg_._45

20. Cadmium-translocating P-type ATPase, EC 3.6.3.3, 3.6.3.46, 3.A.3.-.-
   H2O [cytosol] + ATP [cytosol] + Cd2+ [cytosol] => ADP [cytosol] + Phosphate [cytosol] + H+ [cytosol] + Cd2+ [extracellular]
   Genes: 1598_._337_._peg_._1447 or 1598_._337_._peg_._1805 or 1598_._337_._peg_._730

21. H2Ot5
   H2O [cytosol] => H2O [extracellular]

22. Na+/glutamate symport
   L-Glutamate [extracellular] + Na+ [extracellular] <=> L-Glutamate [cytosol] + Na+ [cytosol]
   Genes: 1598_._337_._peg_._1038

23. 4-aminobutyrate/glutamate antiport
   L-Glutamate [extracellular] + GABA [cytosol] <=> L-Glutamate [cytosol] + GABA [extracellular]
   Genes: 1598_._337_._peg_._1568 or 1598_._337_._peg_._1570

24. glycerol-3-phosphate transport in via proton symport
   H+ [extracellular] + Glycerol-3-phosphate [extracellular] <=> H+ [cytosol] + Glycerol-3-phosphate [cytosol]
   Genes: 1598_._337_._peg_._1502

25. L-arabinose transport via proton symport
   H+ [extracellular] + L-Arabinose [extracellular] <=> H+ [cytosol] + L-Arabinose [cytosol]
   Genes: 1598_._337_._peg_._1227

26. D-gluconate transport via proton symport, reversible
   H+ [extracellular] + GLCN [extracellular] <=> H+ [cytosol] + GLCN [cytosol]
   Genes: 1598_._337_._peg_._276

27. Ammonia transport via diffusion
   NH3 [extracellular] <=> NH3 [cytosol]
   Genes: 1598_._337_._peg_._1889

28. arginine/ornithine antiporter
   L-Arginine [extracellular] + Ornithine [cytosol] <=> L-Arginine [cytosol] + Ornithine [extracellular]
   Genes: 1598_._337_._peg_._1404 or 1598_._337_._peg_._1436 or 1598_._337_._peg_._1437 or 1598_._337_._peg_._1742 or 1598_._337_._peg_._820

29. iron (II) transport via ABC system
   H2O [cytosol] + ATP [cytosol] + Fe2+ [extracellular] => ADP [cytosol] + Phosphate [cytosol] + H+ [cytosol] + Fe2+ [cytosol]
   Genes: 1598_._337_._peg_._376

30. phosphate-transporting ATPase, EC 3.6.3.27, 3.A.1.7.-, 7.3.2.1
   H2O [cytosol] + ATP [cytosol] + Phosphate [extracellular] <=> ADP [cytosol] + 2 Phosphate [cytosol] + H+ [cytosol]
   Genes: 1598_._337_._peg_._1904 and 1598_._337_._peg_._1905 and 1598_._337_._peg_._1906 and 1598_._337_._peg_._1907

31. nonpolar-amino-acid-transporting ATPase, EC 3.6.3.22
   H2O [cytosol] + ATP [cytosol] + L-Methionine [extracellular] => ADP [cytosol] + Phosphate [cytosol] + L-Methionine [cytosol] + H+ [cytosol]
   Genes: (1598_._337_._peg_._1287 or 1598_._337_._peg_._746 or 1598_._337_._peg_._922) and 1598_._337_._peg_._744

32. cytochrome oxidase bo3 (ubiquinol-8: 2.5 protons)
   0.5 O2 [cytosol] + 2.5 H+ [cytosol] + Ubiquinol-8 [cytosol] => H2O [cytosol] + 2.5 H+ [extracellular] + Ubiquinone-8 [cytosol]
   Genes: 1598_._337_._peg_._1625 and 1598_._337_._peg_._1626

33. zinc transport via ABC system, EC 3.A.1.15.-, 7.2.2.s
   H2O [cytosol] + ATP [cytosol] + Zn2+ [extracellular] => ADP [cytosol] + Phosphate [cytosol] + Zn2+ [cytosol] + H+ [cytosol]
   Genes: 1598_._337_._peg_._31

34. NADH dehydrogenase (demethylmenaquinone-8 & 2.8 protons), EC 1.6.5.3
   NADH [cytosol] + 3.8 H+ [cytosol] + 2-Demethylmenaquinone 8 [cytosol] <=> NAD [cytosol] + 2.8 H+ [extracellular] + 2-Demethylmenaquinol 8 [cytosol]
   Genes: 1598_._337_._peg_._917 or 1598_._337_._peg_._918

35. D-serine transport via proton symport, EC 2.A.3.1.-
   H+ [extracellular] + D-Serine [extracellular] <=> H+ [cytosol] + D-Serine [cytosol]
   Genes: 1598_._337_._peg_._1363 or 1598_._337_._peg_._482

36. SERt2, EC 2.A.42.-.-
   L-Serine [extracellular] + H+ [extracellular] <=> L-Serine [cytosol] + H+ [cytosol]
   Genes: 1598_._337_._peg_._1363 or 1598_._337_._peg_._482

37. D-xylose transport in via proton symport
   H+ [extracellular] + Xylose [extracellular] <=> H+ [cytosol] + Xylose [cytosol]
   Genes: 1598_._337_._peg_._1227 or 1598_._337_._peg_._1460 or 1598_._337_._peg_._1462

38. D-methionine transport via ABC system, EC 7.4.2.j
   H2O [cytosol] + ATP [cytosol] + D-Methionine [extracellular] => ADP [cytosol] + Phosphate [cytosol] + H+ [cytosol] + D-Methionine [cytosol]
   Genes: (1598_._337_._peg_._1287 or 1598_._337_._peg_._746 or 1598_._337_._peg_._922) and 1598_._337_._peg_._744

39. Xanthine ion-coupled transport, EC 2.A.40.-.-
   H+ [extracellular] + XAN [extracellular] <=> H+ [cytosol] + XAN [cytosol]
   Genes: 1598_._337_._peg_._818

40. NADH dehydrogenase (ubiquinone-8 & 3.5 protons), EC 1.6.5.3
   NADH [cytosol] + 4.5 H+ [cytosol] + Ubiquinone-8 [cytosol] <=> NAD [cytosol] + 3.5 H+ [extracellular] + Ubiquinol-8 [cytosol]
   Genes: 1598_._337_._peg_._917 or 1598_._337_._peg_._918

41. riboflavin transport in via proton symport
   H+ [extracellular] + Riboflavin [extracellular] <=> H+ [cytosol] + Riboflavin [cytosol]
   Genes: 1598_._337_._peg_._239

42. D-alanine transport via proton symport, EC 2.A.3.1.-
   H+ [extracellular] + D-Alanine [extracellular] <=> H+ [cytosol] + D-Alanine [cytosol]
   Genes: (1598_._337_._peg_._1363 or 1598_._337_._peg_._482) or (1598_._337_._peg_._1363 or 1598_._337_._peg_._482)

43. D-galactose transport in via proton symport
   H+ [extracellular] + Galactose [extracellular] <=> H+ [cytosol] + Galactose [cytosol]
   Genes: 1598_._337_._peg_._1227 or 1598_._337_._peg_._1480

44. Na+/malate symporter
   L-Malate [extracellular] + Na+ [extracellular] <=> L-Malate [cytosol] + Na+ [cytosol]
   Genes: 1598_._337_._peg_._871

45. Maltose permease MAL31, EC 2.A.56.-.-
   H+ [extracellular] + L-Malate [extracellular] <=> H+ [cytosol] + L-Malate [cytosol]
   Genes: 1598_._337_._peg_._871

46. L-lysine reversible transport via proton symport
   L-Lysine [extracellular] + H+ [extracellular] <=> L-Lysine [cytosol] + H+ [cytosol]
   Genes: 1598_._337_._peg_._1304

47. ATP phosphohydrolase (ferric-ion-transporting), EC 3.6.3.30, 7.2.2.e
   H2O [cytosol] + ATP [cytosol] + fe3 [extracellular] => ADP [cytosol] + Phosphate [cytosol] + H+ [cytosol] + fe3 [cytosol]

48. Proton sodium antiport
   H+ [cytosol] + Na+ [extracellular] <=> H+ [extracellular] + Na+ [cytosol]
   Genes: 1598_._337_._peg_._13 or 1598_._337_._peg_._1085 or (1598_._337_._peg_._1085 and 1598_._337_._peg_._716)

49. manganese transport in via proton symport, EC 2.A.55.-.-
   Mn2+ [extracellular] + H+ [extracellular] => Mn2+ [cytosol] + H+ [cytosol]
   Genes: 1598_._337_._peg_._1393 or 1598_._337_._peg_._406

50. cobalt transport in/out via permease (no H+)
   Co2+ [cytosol] <=> Co2+ [extracellular]
   Genes: 1598_._337_._peg_._816

51. Nitrate reductase (Ubiquinol-8), EC 1.7.99.4
   2 H+ [cytosol] + Nitrate [cytosol] + Ubiquinol-8 [cytosol] => H2O [cytosol] + 2 H+ [extracellular] + Nitrite [cytosol] + Ubiquinone-8 [cytosol]
   Genes: 1598_._337_._peg_._1192 and 1598_._337_._peg_._1193 and 1598_._337_._peg_._1194 and 1598_._337_._peg_._1195

52. Nitrate reductase (Menaquinol-8)
   2 H+ [cytosol] + Nitrate [cytosol] + Menaquinol 8 [cytosol] <=> H2O [cytosol] + 2 H+ [extracellular] + Nitrite [cytosol] + Menaquinone 8 [cytosol]
   Genes: 1598_._337_._peg_._1192 and 1598_._337_._peg_._1193 and 1598_._337_._peg_._1194 and 1598_._337_._peg_._1195

53. NADH dehydrogenase (menaquinone-8 & 2 protons), EC 1.6.5.3
   NADH [cytosol] + 3 H+ [cytosol] + Menaquinone 8 [cytosol] => NAD [cytosol] + 2 H+ [extracellular] + Menaquinol 8 [cytosol]
   Genes: 1598_._337_._peg_._917 or 1598_._337_._peg_._918

54. cytochrome oxidase bd (menaquinol-8: 2 protons)
   0.5 O2 [cytosol] + 2 H+ [cytosol] + Menaquinol 8 [cytosol] => H2O [cytosol] + 2 H+ [extracellular] + Menaquinone 8 [cytosol]
   Genes: 1598_._337_._peg_._1625 or 1598_._337_._peg_._1626

55. L-methionine S-oxide transport via ABC system
   H2O [cytosol] + ATP [cytosol] + L-Methionine S-oxide [extracellular] => ADP [cytosol] + Phosphate [cytosol] + H+ [cytosol] + L-Methionine S-oxide [cytosol]
   Genes: (1598_._337_._peg_._1287 or 1598_._337_._peg_._746 or 1598_._337_._peg_._922) and 1598_._337_._peg_._744

56. chlorideion transport out via diffusion
   Cl- [cytosol] <=> Cl- [extracellular]
   Genes: 1598_._337_._peg_._2180

57. Transport of a-ketoglutarate, extracellular, EC 2.A.1.6.-
   2-Oxoglutarate [extracellular] + H+ [extracellular] <=> 2-Oxoglutarate [cytosol] + H+ [cytosol]
   Genes: 1598_._337_._peg_._871

58. Mercury (Hg+2) ABC transporter
   H2O [cytosol] + ATP [cytosol] + Hg2+ [cytosol] => ADP [cytosol] + Phosphate [cytosol] + H+ [cytosol] + Hg2+ [extracellular]
   Genes: 1598_._337_._peg_._1447 or 1598_._337_._peg_._1805 or 1598_._337_._peg_._730

59. Hypoxanthine ion-coupled transport
   H+ [extracellular] + HYXN [extracellular] <=> H+ [cytosol] + HYXN [cytosol]
   Genes: 1598_._337_._peg_._1572

60. Biotin ABC transporter
   H2O [cytosol] + ATP [cytosol] + BIOT [extracellular] => ADP [cytosol] + Phosphate [cytosol] + H+ [cytosol] + BIOT [cytosol]
   Genes: 1598_._337_._peg_._215

61. O2 transport via diffusion
   O2 [extracellular] <=> O2 [cytosol]

62. Uracil permease, EC 2.A.40.-.-
   H+ [extracellular] + Uracil [extracellular] <=> H+ [cytosol] + Uracil [cytosol]
   Genes: 1598_._337_._peg_._1423

63. ATP phosphohydrolase (polar-amino-acid-importing), EC 3.6.3.21, 7.4.2.1
   H2O [cytosol] + ATP [cytosol] + L-Glutamine [extracellular] => ADP [cytosol] + Phosphate [cytosol] + L-Glutamine [cytosol] + H+ [cytosol]
   Genes: 1598_._337_._peg_._853

64. Potassium uptake, EC 1.A.1.-.-
   K+ [extracellular] <=> K+ [cytosol]
   Genes: 1598_._337_._peg_._784

65. thiamine transport via ABC system, EC 7.6.2.p
   H2O [cytosol] + ATP [cytosol] + Thiamin [extracellular] => ADP [cytosol] + Phosphate [cytosol] + H+ [cytosol] + Thiamin [cytosol]
   Genes: 1598_._337_._peg_._1087 and 1598_._337_._peg_._1088

66. CO2 transporter via diffusion
   CO2 [extracellular] <=> CO2 [cytosol]

67. Dephospho-CoA transporter
   2 H+ [extracellular] + Dephospho-CoA [extracellular] => 2 H+ [cytosol] + Dephospho-CoA [cytosol]

68. calcium transport in/out via proton antiporter, EC 2.A.19.-.-
   Ca2+ [extracellular] + H+ [cytosol] => Ca2+ [cytosol] + H+ [extracellular]

69. CoA transporter
   CoA [extracellular] => CoA [cytosol]

70. folate transport via proton simport
   H+ [extracellular] + Folate [extracellular] => H+ [cytosol] + Folate [cytosol]

71. Branched chain amino acid:H+ symporter (Isoleucine)
   H+ [extracellular] + L-Isoleucine [extracellular] => H+ [cytosol] + L-Isoleucine [cytosol]

72. sulfate transport in via proton symport, EC 2.A.53.-.-
   Sulfate [extracellular] + H+ [extracellular] => Sulfate [cytosol] + H+ [cytosol]

73. Heme transport via ABC system
   H2O [cytosol] + ATP [cytosol] + Heme [extracellular] => ADP [cytosol] + Phosphate [cytosol] + Heme [cytosol] + H+ [cytosol]

74. HISt2
   H+ [extracellular] + L-Histidine [extracellular] => H+ [cytosol] + L-Histidine [cytosol]

75. NADP transporter
   NADP [extracellular] => NADP [cytosol]

76. chorismate transport in/out via proton symport
   H+ [extracellular] + Chorismate [extracellular] => H+ [cytosol] + Chorismate [cytosol]

77. L-valine transport in via proton symport
   H+ [extracellular] + L-Valine [extracellular] => H+ [cytosol] + L-Valine [cytosol]

78. Branched chain amino acid:H+ symporter (Leucine)
   H+ [extracellular] + L-Leucine [extracellular] => H+ [cytosol] + L-Leucine [cytosol]

79. Guanosine ion-coupled transport
   H+ [extracellular] + Guanosine [extracellular] => H+ [cytosol] + Guanosine [cytosol]

80. S-Adenosyl-L-homocysteine transporter
   S-Ribosylhomocysteine [extracellular] => S-Ribosylhomocysteine [cytosol]

81. spermidine transport via ABC system, EC 3.6.3.31
   H2O [cytosol] + ATP [cytosol] + Spermidine [extracellular] => ADP [cytosol] + Phosphate [cytosol] + H+ [cytosol] + Spermidine [cytosol]

82. TYRt6, EC 2.A.3.1.-
   H+ [extracellular] + L-Tyrosine [extracellular] => H+ [cytosol] + L-Tyrosine [cytosol]

83. L-tryptophan transport in via proton symport, EC 2.A.3.1.-
   L-Tryptophan [extracellular] + H+ [extracellular] => L-Tryptophan [cytosol] + H+ [cytosol]

84. PHEt6, EC 2.A.3.1.-
   L-Phenylalanine [extracellular] + H+ [extracellular] => L-Phenylalanine [cytosol] + H+ [cytosol]

85. 4-Hydroxybenzoate transport via proton symport
   H+ [extracellular] + 4-Hydroxybenzoate [extracellular] => H+ [cytosol] + 4-Hydroxybenzoate [cytosol]

86. Octadecanoate transport via proton symport
   H+ [extracellular] + ocdca [extracellular] => H+ [cytosol] + ocdca [cytosol]

87. Copper transport via ABC system
   H2O [cytosol] + ATP [cytosol] + Cu2+ [extracellular] => ADP [cytosol] + Phosphate [cytosol] + Cu2+ [cytosol] + H+ [cytosol]
   Genes: 1598_._337_._peg_._1447 or 1598_._337_._peg_._1805 or 1598_._337_._peg_._730

88. Copper-transporting ATPase, EC 3.6.3.-, 3.6.3.4, 3.A.3.-.-
   H2O [cytosol] + ATP [cytosol] + Cu2+ [cytosol] => ADP [cytosol] + Phosphate [cytosol] + Cu2+ [extracellular] + H+ [cytosol]
   Genes: 1598_._337_._peg_._1447 or 1598_._337_._peg_._1805 or 1598_._337_._peg_._730

89. Mg2+-importing ATPase, EC 3.6.3.2, 7.2.2.m
   H2O [cytosol] + ATP [cytosol] + Mg [extracellular] => ADP [cytosol] + Phosphate [cytosol] + H+ [cytosol] + Mg [cytosol]

90. magnesium transport in/out via permease (no H+), EC 1.A.35.-.-
   Mg [cytosol] <=> Mg [extracellular]
   Genes: 1598_._337_._peg_._816

Genes: 1598_._337_._peg_._1890, 1598_._337_._peg_._1625, 1598_._337_._peg_._1287, 1598_._337_._peg_._746, 1598_._337_._peg_._922, 1598_._337_._peg_._744, 1598_._337_._peg_._1447, 1598_._337_._peg_._1805, 1598_._337_._peg_._730, 1598_._337_._peg_._1363, 1598_._337_._peg_._482, 1598_._337_._peg_._1426, 1598_._337_._peg_._1667, 1598_._337_._peg_._1038, 1598_._337_._peg_._1502, 1598_._337_._peg_._1227, 1598_._337_._peg_._276, 1598_._337_._peg_._1889, 1598_._337_._peg_._1404, 1598_._337_._peg_._1436, 1598_._337_._peg_._1437, 1598_._337_._peg_._1742, 1598_._337_._peg_._820, 1598_._337_._peg_._376, 1598_._337_._peg_._1904, 1598_._337_._peg_._1905, 1598_._337_._peg_._1906, 1598_._337_._peg_._1907, 1598_._337_._peg_._1626, 1598_._337_._peg_._31, 1598_._337_._peg_._917, 1598_._337_._peg_._918, 1598_._337_._peg_._1077, 1598_._337_._peg_._1568, 1598_._337_._peg_._1570, 1598_._337_._peg_._1460, 1598_._337_._peg_._1462, 1598_._337_._peg_._818, 1598_._337_._peg_._239, 1598_._337_._peg_._1480, 1598_._337_._peg_._871, 1598_._337_._peg_._1304, 1598_._337_._peg_._13, 1598_._337_._peg_._1085, 1598_._337_._peg_._716, 1598_._337_._peg_._1192, 1598_._337_._peg_._1193, 1598_._337_._peg_._1194, 1598_._337_._peg_._1195, 1598_._337_._peg_._1393, 1598_._337_._peg_._406, 1598_._337_._peg_._816, 1598_._337_._peg_._2180, 1598_._337_._peg_._1572, 1598_._337_._peg_._215, 1598_._337_._peg_._1423, 1598_._337_._peg_._853, 1598_._337_._peg_._784, 1598_._337_._peg_._1087, 1598_._337_._peg_._1088, 1598_._337_._peg_._45